AGORA2 Staphylococcus aureus M0513: Tyrosine metabolism
Organism: Staphylococcus aureus M0513
3 reactions and 4 genes.

1. prephenate dehydrogenase (PPND), EC 1.3.1.12
   NAD+ + Prephenate -> 3-(4-hydroxyphenyl)pyruvate + CO2 + NADH  (cytosol)
   Genes: 1158534.3.356_15.peg
   MetaNetX MNXR4402

2. Tyrosine Transaminase (TYRTA), EC 2.6.1.1, 2.6.1.5, 2.6.1.57, 2.6.1.9
   2-Oxoglutarate + L-tyrosine <-> 3-(4-hydroxyphenyl)pyruvate + L-glutamate  (cytosol)
   Genes: 1158534.3.2468_21.peg or 1158534.3.942_17.peg
   KEGG R00734; MetaNetX MNXR105000

3. PrephenateNADP+ oxidoreductase(decarboxylating) (PPND2), EC 1.3.1.13
   NADP+ + Prephenate -> 3-(4-hydroxyphenyl)pyruvate + CO2 + NADPH  (cytosol)
   Genes: UIG_RS05945
   MetaNetX MNXR4403